AGORA 1.03 Bacteroides ovatus SD CMC 3f: Pyrimidine catabolism
Organism: Bacteroides ovatus SD CMC 3f
9 reactions and 7 genes.

1. DCMP Deaminase, EC 3.5.4.12
   dCMP + H2O + H+ <=> dUMP + Ammonium  (cytosol)
   Genes: 702443.3.peg.912

2. 5-Nucleotidase (dUMP), EC 3.1.3.5, 3.1.3.89
   dUMP + H2O => Deoxyuridine + phosphate  (cytosol)
   Genes: 702443.3.peg.3633 or (702443.3.peg.4856 and 702443.3.peg.4857) or 702443.3.peg.961

3. DUTP Diphosphatase, EC 3.6.1.-, 3.6.1.23, 3.6.1.9
   dUTP + H2O => dUMP + H+ + Diphosphate  (cytosol)
   Genes: 702443.3.peg.1991

4. 5-Nucleotidase (UMP), EC 3.1.3.5
   H2O + UMP => phosphate + Uridine  (cytosol)
   Genes: (702443.3.peg.4856 and 702443.3.peg.4857) or 702443.3.peg.961

5. 5-Nucleotidase (dCMP), EC 3.1.3.5, 3.1.3.89
   dCMP + H2O => Deoxycytidine + phosphate  (cytosol)
   Genes: (702443.3.peg.4856 and 702443.3.peg.4857) or 702443.3.peg.961

6. Deoxycytidine Deaminase, EC 3.5.4.5
   Deoxycytidine + H2O + H+ => Deoxyuridine + Ammonium  (cytosol)
   Genes: 702443.3.peg.4043

7. 5-Nucleotidase (CMP), EC 3.1.3.5, 3.1.3.91
   CMP + H2O => Cytidine + phosphate  (cytosol)
   Genes: (702443.3.peg.4856 and 702443.3.peg.4857) or 702443.3.peg.961

8. Cytidine Deaminase, EC 3.5.4.5
   Cytidine + H2O + H+ => Ammonium + Uridine  (cytosol)
   Genes: 702443.3.peg.4043

9. 5-Nucleotidase (dTMP), EC 3.1.3.35, 3.1.3.5, 3.1.3.89
   dTMP + H2O => phosphate + Thymidine  (cytosol)
   Genes: (702443.3.peg.4856 and 702443.3.peg.4857) or 702443.3.peg.961

Genes: 702443.3.peg.4043, 702443.3.peg.912, 702443.3.peg.1991, 702443.3.peg.3633, 702443.3.peg.4856, 702443.3.peg.4857, 702443.3.peg.961